A KEGG organism pathway
Organism: Rhodopseudomonas palustris TIE-1 (Prokaryotes > Bacteria > Alphaproteobacteria > Rhodopseudomonas) (part 1 of 9)
Projected from a reference pathway through KEGG orthologs, so not all of it need apply to this organism.

[Reaction sequence 1]
(1) Acetyl-[acyl-carrier protein] + Malonyl-[acyl-carrier protein] <=> Acetoacetyl-[acp]. Acetyl-[acyl-carrier protein] + Malonyl-[acyl-carrier protein] <=> Acetoacetyl-[acp] + CO2 + Acyl-carrier protein (R04355, EC 2.3.1.179, 2.3.1.41). Catalysed by 3-oxoacyl-[acyl-carrier-protein] synthase I: Rpal_0430; 3-oxoacyl-[acyl-carrier-protein] synthase II: Rpal_2230, Rpal_2231, Rpal_3482.
(2) Acetoacetyl-[acp] <=> (3R)-3-Hydroxybutanoyl-[acyl-carrier protein]. (3R)-3-Hydroxybutanoyl-[acyl-carrier protein] + NADP+ <=> Acetoacetyl-[acp] + NADPH + H+ (R04533, EC 1.1.1.100). Catalysed by 3-oxoacyl-[acyl-carrier protein] reductase: Rpal_0963, Rpal_0964, Rpal_1879, Rpal_2453, Rpal_3484, Rpal_3725, Rpal_3838, Rpal_5077, Rpal_5138.
(3) (3R)-3-Hydroxybutanoyl-[acyl-carrier protein] <=> But-2-enoyl-[acyl-carrier protein]. (3R)-3-Hydroxybutanoyl-[acyl-carrier protein] <=> But-2-enoyl-[acyl-carrier protein] + H2O (R04428, EC 4.2.1.59). Catalysed by 3-hydroxyacyl-[acyl-carrier protein] dehydratase / trans-2-decenoyl-[acyl-carrier protein] isomerase: Rpal_0429; 3-hydroxyacyl-[acyl-carrier-protein] dehydratase: Rpal_2232, Rpal_3258.
(4) But-2-enoyl-[acyl-carrier protein] <=> Butyryl-[acp]. Butyryl-[acp] + NAD+ <=> But-2-enoyl-[acyl-carrier protein] + NADH + H+ (R04429, EC 1.3.1.9). Catalysed by enoyl-[acyl-carrier protein] reductase I: Rpal_0431, Rpal_1392, Rpal_5048. Alternatively: Butyryl-[acp] + NADP+ <=> But-2-enoyl-[acyl-carrier protein] + NADPH + H+ (R04430, EC 1.3.1.10). Catalysed by enoyl-[acyl-carrier protein] reductase I: Rpal_0431, Rpal_1392, Rpal_5048.
(5) Butyryl-[acp] + Malonyl-[acyl-carrier protein] <=> 3-Oxohexanoyl-[acp]. Butyryl-[acp] + Malonyl-[acyl-carrier protein] <=> 3-Oxohexanoyl-[acp] + CO2 + Acyl-carrier protein (R04952, EC 2.3.1.179, 2.3.1.41). Catalysed by 3-oxoacyl-[acyl-carrier-protein] synthase I: Rpal_0430; 3-oxoacyl-[acyl-carrier-protein] synthase II: Rpal_2230, Rpal_2231, Rpal_3482.
(6) 3-Oxohexanoyl-[acp] <=> (3R)-3-Hydroxyhexanoyl-[acyl-carrier protein]. (3R)-3-Hydroxyhexanoyl-[acyl-carrier protein] + NADP+ <=> 3-Oxohexanoyl-[acp] + NADPH + H+ (R04953, EC 1.1.1.100). Catalysed by 3-oxoacyl-[acyl-carrier protein] reductase: Rpal_0963, Rpal_0964, Rpal_1879, Rpal_2453, Rpal_3484, Rpal_3725, Rpal_3838, Rpal_5077, Rpal_5138.
(7) (3R)-3-Hydroxyhexanoyl-[acyl-carrier protein] <=> trans-Hex-2-enoyl-[acp]. (3R)-3-Hydroxyhexanoyl-[acyl-carrier protein] <=> trans-Hex-2-enoyl-[acp] + H2O (R04954, EC 4.2.1.59). Catalysed by 3-hydroxyacyl-[acyl-carrier protein] dehydratase / trans-2-decenoyl-[acyl-carrier protein] isomerase: Rpal_0429; 3-hydroxyacyl-[acyl-carrier-protein] dehydratase: Rpal_2232, Rpal_3258.
(8) trans-Hex-2-enoyl-[acp] <=> Hexanoyl-[acp]. Hexanoyl-[acp] + NAD+ <=> trans-Hex-2-enoyl-[acp] + NADH + H+ (R04955, EC 1.3.1.9). Catalysed by enoyl-[acyl-carrier protein] reductase I: Rpal_0431, Rpal_1392, Rpal_5048. Alternatively: Hexanoyl-[acp] + NADP+ <=> trans-Hex-2-enoyl-[acp] + NADPH + H+ (R04956, EC 1.3.1.10). Catalysed by enoyl-[acyl-carrier protein] reductase I: Rpal_0431, Rpal_1392, Rpal_5048.
(9) Hexanoyl-[acp] + Malonyl-[acyl-carrier protein] <=> 3-Oxooctanoyl-[acp]. Hexanoyl-[acp] + Malonyl-[acyl-carrier protein] <=> 3-Oxooctanoyl-[acp] + CO2 + Acyl-carrier protein (R04957, EC 2.3.1.179, 2.3.1.41). Catalysed by 3-oxoacyl-[acyl-carrier-protein] synthase I: Rpal_0430; 3-oxoacyl-[acyl-carrier-protein] synthase II: Rpal_2230, Rpal_2231, Rpal_3482.
(10) 3-Oxooctanoyl-[acp] <=> (3R)-3-Hydroxyoctanoyl-[acyl-carrier protein]. (3R)-3-Hydroxyoctanoyl-[acyl-carrier protein] + NADP+ <=> 3-Oxooctanoyl-[acp] + NADPH + H+ (R04536, EC 1.1.1.100). Catalysed by 3-oxoacyl-[acyl-carrier protein] reductase: Rpal_0963, Rpal_0964, Rpal_1879, Rpal_2453, Rpal_3484, Rpal_3725, Rpal_3838, Rpal_5077, Rpal_5138.
(11) (3R)-3-Hydroxyoctanoyl-[acyl-carrier protein] <=> trans-Oct-2-enoyl-[acp]. (3R)-3-Hydroxyoctanoyl-[acyl-carrier protein] <=> trans-Oct-2-enoyl-[acp] + H2O (R04537, EC 4.2.1.59). Catalysed by 3-hydroxyacyl-[acyl-carrier protein] dehydratase / trans-2-decenoyl-[acyl-carrier protein] isomerase: Rpal_0429; 3-hydroxyacyl-[acyl-carrier-protein] dehydratase: Rpal_2232, Rpal_3258.
(12) trans-Oct-2-enoyl-[acp] <=> Octanoyl-[acp]. Octanoyl-[acp] + NAD+ <=> trans-Oct-2-enoyl-[acp] + NADH + H+ (R04958, EC 1.3.1.9). Catalysed by enoyl-[acyl-carrier protein] reductase I: Rpal_0431, Rpal_1392, Rpal_5048. Alternatively: Octanoyl-[acp] + NADP+ <=> trans-Oct-2-enoyl-[acp] + NADPH + H+ (R04959, EC 1.3.1.10). Catalysed by enoyl-[acyl-carrier protein] reductase I: Rpal_0431, Rpal_1392, Rpal_5048.
(13) Octanoyl-[acp] + Malonyl-[acyl-carrier protein] <=> 3-Oxodecanoyl-[acp]. Octanoyl-[acp] + Malonyl-[acyl-carrier protein] <=> 3-Oxodecanoyl-[acp] + CO2 + Acyl-carrier protein (R04960, EC 2.3.1.179, 2.3.1.41). Catalysed by 3-oxoacyl-[acyl-carrier-protein] synthase I: Rpal_0430; 3-oxoacyl-[acyl-carrier-protein] synthase II: Rpal_2230, Rpal_2231, Rpal_3482.
(14) 3-Oxodecanoyl-[acp] <=> (3R)-3-Hydroxydecanoyl-[acyl-carrier protein]. (3R)-3-Hydroxydecanoyl-[acyl-carrier protein] + NADP+ <=> 3-Oxodecanoyl-[acp] + NADPH (R04534, EC 1.1.1.100). Catalysed by 3-oxoacyl-[acyl-carrier protein] reductase: Rpal_0963, Rpal_0964, Rpal_1879, Rpal_2453, Rpal_3484, Rpal_3725, Rpal_3838, Rpal_5077, Rpal_5138.
(15) (3R)-3-Hydroxydecanoyl-[acyl-carrier protein] <=> trans-Dec-2-enoyl-[acp]. (3R)-3-Hydroxydecanoyl-[acyl-carrier protein] <=> trans-Dec-2-enoyl-[acp] + H2O (R04535, EC 4.2.1.59). Catalysed by 3-hydroxyacyl-[acyl-carrier protein] dehydratase / trans-2-decenoyl-[acyl-carrier protein] isomerase: Rpal_0429; 3-hydroxyacyl-[acyl-carrier-protein] dehydratase: Rpal_2232, Rpal_3258.
(16) trans-Dec-2-enoyl-[acp] <=> Decanoyl-[acp]. Decanoyl-[acp] + NAD+ <=> trans-Dec-2-enoyl-[acp] + NADH + H+ (R04961, EC 1.3.1.9). Catalysed by enoyl-[acyl-carrier protein] reductase I: Rpal_0431, Rpal_1392, Rpal_5048. Alternatively: Decanoyl-[acp] + NADP+ <=> trans-Dec-2-enoyl-[acp] + NADPH + H+ (R04962, EC 1.3.1.10). Catalysed by enoyl-[acyl-carrier protein] reductase I: Rpal_0431, Rpal_1392, Rpal_5048.
(17) Decanoyl-[acp] + Malonyl-[acyl-carrier protein] <=> 3-Oxododecanoyl-[acp]. Decanoyl-[acp] + Malonyl-[acyl-carrier protein] <=> 3-Oxododecanoyl-[acp] + CO2 + Acyl-carrier protein (R04963, EC 2.3.1.179, 2.3.1.41). Catalysed by 3-oxoacyl-[acyl-carrier-protein] synthase I: Rpal_0430; 3-oxoacyl-[acyl-carrier-protein] synthase II: Rpal_2230, Rpal_2231, Rpal_3482.
(18) 3-Oxododecanoyl-[acp] <=> (3R)-3-Hydroxydodecanoyl-[acyl-carrier protein]. (3R)-3-Hydroxydodecanoyl-[acyl-carrier protein] + NADP+ <=> 3-Oxododecanoyl-[acp] + NADPH + H+ (R04964, EC 1.1.1.100). Catalysed by 3-oxoacyl-[acyl-carrier protein] reductase: Rpal_0963, Rpal_0964, Rpal_1879, Rpal_2453, Rpal_3484, Rpal_3725, Rpal_3838, Rpal_5077, Rpal_5138.
(19) (3R)-3-Hydroxydodecanoyl-[acyl-carrier protein] <=> trans-Dodec-2-enoyl-[acp]. (3R)-3-Hydroxydodecanoyl-[acyl-carrier protein] <=> trans-Dodec-2-enoyl-[acp] + H2O (R04965, EC 4.2.1.59). Catalysed by 3-hydroxyacyl-[acyl-carrier protein] dehydratase / trans-2-decenoyl-[acyl-carrier protein] isomerase: Rpal_0429; 3-hydroxyacyl-[acyl-carrier-protein] dehydratase: Rpal_2232, Rpal_3258.
(20) trans-Dodec-2-enoyl-[acp] <=> Dodecanoyl-[acyl-carrier protein]. Dodecanoyl-[acyl-carrier protein] + NAD+ <=> trans-Dodec-2-enoyl-[acp] + NADH + H+ (R04724, EC 1.3.1.9). Catalysed by enoyl-[acyl-carrier protein] reductase I: Rpal_0431, Rpal_1392, Rpal_5048. Alternatively: Dodecanoyl-[acyl-carrier protein] + NADP+ <=> trans-Dodec-2-enoyl-[acp] + NADPH + H+ (R04725, EC 1.3.1.10). Catalysed by enoyl-[acyl-carrier protein] reductase I: Rpal_0431, Rpal_1392, Rpal_5048.
(21) Dodecanoyl-[acyl-carrier protein] + Malonyl-[acyl-carrier protein] <=> 3-Oxotetradecanoyl-[acp]. Dodecanoyl-[acyl-carrier protein] + Malonyl-[acyl-carrier protein] <=> 3-Oxotetradecanoyl-[acp] + CO2 + Acyl-carrier protein (R04726, EC 2.3.1.179, 2.3.1.41). Catalysed by 3-oxoacyl-[acyl-carrier-protein] synthase I: Rpal_0430; 3-oxoacyl-[acyl-carrier-protein] synthase II: Rpal_2230, Rpal_2231, Rpal_3482.
(22) 3-Oxotetradecanoyl-[acp] <=> (3R)-3-Hydroxytetradecanoyl-[acyl-carrier protein]. (3R)-3-Hydroxytetradecanoyl-[acyl-carrier protein] + NADP+ <=> 3-Oxotetradecanoyl-[acp] + NADPH + H+ (R04566, EC 1.1.1.100). Catalysed by 3-oxoacyl-[acyl-carrier protein] reductase: Rpal_0963, Rpal_0964, Rpal_1879, Rpal_2453, Rpal_3484, Rpal_3725, Rpal_3838, Rpal_5077, Rpal_5138.
(23) (3R)-3-Hydroxytetradecanoyl-[acyl-carrier protein] <=> trans-Tetradec-2-enoyl-[acp]. (3R)-3-Hydroxytetradecanoyl-[acyl-carrier protein] <=> trans-Tetradec-2-enoyl-[acp] + H2O (R04568, EC 4.2.1.59). Catalysed by 3-hydroxyacyl-[acyl-carrier protein] dehydratase / trans-2-decenoyl-[acyl-carrier protein] isomerase: Rpal_0429; 3-hydroxyacyl-[acyl-carrier-protein] dehydratase: Rpal_2232, Rpal_3258.
(24) trans-Tetradec-2-enoyl-[acp] <=> Tetradecanoyl-[acp]. Tetradecanoyl-[acp] + NAD+ <=> trans-Tetradec-2-enoyl-[acp] + NADH + H+ (R04966, EC 1.3.1.9). Catalysed by enoyl-[acyl-carrier protein] reductase I: Rpal_0431, Rpal_1392, Rpal_5048. Alternatively: Tetradecanoyl-[acp] + NADP+ <=> trans-Tetradec-2-enoyl-[acp] + NADPH + H+ (R04967, EC 1.3.1.10). Catalysed by enoyl-[acyl-carrier protein] reductase I: Rpal_0431, Rpal_1392, Rpal_5048.
(25) Tetradecanoyl-[acp] + Malonyl-[acyl-carrier protein] <=> 3-Oxohexadecanoyl-[acp]. Tetradecanoyl-[acp] + Malonyl-[acyl-carrier protein] <=> 3-Oxohexadecanoyl-[acp] + CO2 + Acyl-carrier protein (R04968, EC 2.3.1.179, 2.3.1.41). Catalysed by 3-oxoacyl-[acyl-carrier-protein] synthase I: Rpal_0430; 3-oxoacyl-[acyl-carrier-protein] synthase II: Rpal_2230, Rpal_2231, Rpal_3482.
(26) 3-Oxohexadecanoyl-[acp] <=> (3R)-3-Hydroxypalmitoyl-[acyl-carrier protein]. (3R)-3-Hydroxypalmitoyl-[acyl-carrier protein] + NADP+ <=> 3-Oxohexadecanoyl-[acp] + NADPH + H+ (R04543, EC 1.1.1.100). Catalysed by 3-oxoacyl-[acyl-carrier protein] reductase: Rpal_0963, Rpal_0964, Rpal_1879, Rpal_2453, Rpal_3484, Rpal_3725, Rpal_3838, Rpal_5077, Rpal_5138.
(27) (3R)-3-Hydroxypalmitoyl-[acyl-carrier protein] <=> trans-Hexadec-2-enoyl-[acp]. (3R)-3-Hydroxypalmitoyl-[acyl-carrier protein] <=> trans-Hexadec-2-enoyl-[acp] + H2O (R04544, EC 4.2.1.59). Catalysed by 3-hydroxyacyl-[acyl-carrier protein] dehydratase / trans-2-decenoyl-[acyl-carrier protein] isomerase: Rpal_0429; 3-hydroxyacyl-[acyl-carrier-protein] dehydratase: Rpal_2232, Rpal_3258.
(28) trans-Hexadec-2-enoyl-[acp] <=> Hexadecanoyl-[acp]. Hexadecanoyl-[acp] + NAD+ <=> trans-Hexadec-2-enoyl-[acp] + NADH + H+ (R04969, EC 1.3.1.9). Catalysed by enoyl-[acyl-carrier protein] reductase I: Rpal_0431, Rpal_1392, Rpal_5048. Alternatively: Hexadecanoyl-[acp] + NADP+ <=> trans-Hexadec-2-enoyl-[acp] + NADPH + H+ (R04970, EC 1.3.1.10). Catalysed by enoyl-[acyl-carrier protein] reductase I: Rpal_0431, Rpal_1392, Rpal_5048.

[Reaction sequence 2]
(1) Palmitoyl-CoA <=> trans-Hexadec-2-enoyl-CoA. Palmitoyl-CoA + FAD <=> trans-Hexadec-2-enoyl-CoA + FADH2 (R01279, EC 1.3.8.7). Catalysed by acyl-CoA dehydrogenase: Rpal_0481, Rpal_0482, Rpal_0811, Rpal_0848, Rpal_1187, Rpal_1429, Rpal_1802, Rpal_1963, Rpal_2429, Rpal_3710, Rpal_4526, Rpal_5033, Rpal_5079.
(2) trans-Hexadec-2-enoyl-CoA <=> (S)-3-Hydroxyhexadecanoyl-CoA. (S)-3-Hydroxyhexadecanoyl-CoA <=> trans-Hexadec-2-enoyl-CoA + H2O (R04738, EC 4.2.1.17). Catalysed by enoyl-CoA hydratase: Rpal_2014; 3-hydroxyacyl-CoA dehydrogenase / enoyl-CoA hydratase / 3-hydroxybutyryl-CoA epimerase: Rpal_0887.
(3) (S)-3-Hydroxyhexadecanoyl-CoA <=> 3-Oxopalmitoyl-CoA. (S)-3-Hydroxyhexadecanoyl-CoA + NAD+ <=> 3-Oxopalmitoyl-CoA + NADH + H+ (R04737, EC 1.1.1.35). Catalysed by 3-hydroxyacyl-CoA dehydrogenase / enoyl-CoA hydratase / 3-hydroxybutyryl-CoA epimerase: Rpal_0887; 3-hydroxyacyl-CoA dehydrogenase: Rpal_4238.
(4) 3-Oxopalmitoyl-CoA <=> Tetradecanoyl-CoA + Acetyl-CoA. Tetradecanoyl-CoA + Acetyl-CoA <=> CoA + 3-Oxopalmitoyl-CoA (R03991, EC 2.3.1.16). Catalysed by acetyl-CoA acyltransferase: Rpal_1903, Rpal_4236.
(5) Tetradecanoyl-CoA <=> trans-Tetradec-2-enoyl-CoA. Tetradecanoyl-CoA + FAD <=> trans-Tetradec-2-enoyl-CoA + FADH2 (R03990, EC 1.3.8.7). Catalysed by acyl-CoA dehydrogenase: Rpal_0481, Rpal_0482, Rpal_0811, Rpal_0848, Rpal_1187, Rpal_1429, Rpal_1802, Rpal_1963, Rpal_2429, Rpal_3710, Rpal_4526, Rpal_5033, Rpal_5079.
(6) trans-Tetradec-2-enoyl-CoA <=> (S)-3-Hydroxytetradecanoyl-CoA. (S)-3-Hydroxytetradecanoyl-CoA <=> trans-Tetradec-2-enoyl-CoA + H2O (R04740, EC 4.2.1.17). Catalysed by enoyl-CoA hydratase: Rpal_2014; 3-hydroxyacyl-CoA dehydrogenase / enoyl-CoA hydratase / 3-hydroxybutyryl-CoA epimerase: Rpal_0887.
(7) (S)-3-Hydroxytetradecanoyl-CoA <=> 3-Oxotetradecanoyl-CoA. (S)-3-Hydroxytetradecanoyl-CoA + NAD+ <=> 3-Oxotetradecanoyl-CoA + NADH (R04739, EC 1.1.1.35). Catalysed by 3-hydroxyacyl-CoA dehydrogenase / enoyl-CoA hydratase / 3-hydroxybutyryl-CoA epimerase: Rpal_0887; 3-hydroxyacyl-CoA dehydrogenase: Rpal_4238.
(8) 3-Oxotetradecanoyl-CoA <=> Lauroyl-CoA + Acetyl-CoA. Lauroyl-CoA + Acetyl-CoA <=> CoA + 3-Oxotetradecanoyl-CoA (R03858, EC 2.3.1.16). Catalysed by acetyl-CoA acyltransferase: Rpal_1903, Rpal_4236.
(9) Lauroyl-CoA <=> 2-trans-Dodecenoyl-CoA. Lauroyl-CoA + FAD <=> 2-trans-Dodecenoyl-CoA + FADH2 (R03857, EC 1.3.8.7). Catalysed by acyl-CoA dehydrogenase: Rpal_0481, Rpal_0482, Rpal_0811, Rpal_0848, Rpal_1187, Rpal_1429, Rpal_1802, Rpal_1963, Rpal_2429, Rpal_3710, Rpal_4526, Rpal_5033, Rpal_5079.
(10) 2-trans-Dodecenoyl-CoA <=> (S)-3-Hydroxydodecanoyl-CoA. (S)-3-Hydroxydodecanoyl-CoA <=> 2-trans-Dodecenoyl-CoA + H2O (R04170, EC 4.2.1.17). Catalysed by enoyl-CoA hydratase: Rpal_2014; 3-hydroxyacyl-CoA dehydrogenase / enoyl-CoA hydratase / 3-hydroxybutyryl-CoA epimerase: Rpal_0887.
(11) (S)-3-Hydroxydodecanoyl-CoA <=> 3-Oxododecanoyl-CoA. (S)-3-Hydroxydodecanoyl-CoA + NAD+ <=> 3-Oxododecanoyl-CoA + NADH + H+ (R04741, EC 1.1.1.35). Catalysed by 3-hydroxyacyl-CoA dehydrogenase / enoyl-CoA hydratase / 3-hydroxybutyryl-CoA epimerase: Rpal_0887; 3-hydroxyacyl-CoA dehydrogenase: Rpal_4238.
(12) 3-Oxododecanoyl-CoA <=> Decanoyl-CoA + Acetyl-CoA. Decanoyl-CoA + Acetyl-CoA <=> CoA + 3-Oxododecanoyl-CoA (R04742, EC 2.3.1.16). Catalysed by acetyl-CoA acyltransferase: Rpal_1903, Rpal_4236.
(13) Decanoyl-CoA <=> trans-Dec-2-enoyl-CoA. Decanoyl-CoA + FAD <=> trans-Dec-2-enoyl-CoA + FADH2 (R04754, EC 1.3.8.7). Catalysed by acyl-CoA dehydrogenase: Rpal_0481, Rpal_0482, Rpal_0811, Rpal_0848, Rpal_1187, Rpal_1429, Rpal_1802, Rpal_1963, Rpal_2429, Rpal_3710, Rpal_4526, Rpal_5033, Rpal_5079.
(14) trans-Dec-2-enoyl-CoA <=> (S)-Hydroxydecanoyl-CoA. (S)-Hydroxydecanoyl-CoA <=> trans-Dec-2-enoyl-CoA + H2O (R04744, EC 4.2.1.17). Catalysed by enoyl-CoA hydratase: Rpal_2014; 3-hydroxyacyl-CoA dehydrogenase / enoyl-CoA hydratase / 3-hydroxybutyryl-CoA epimerase: Rpal_0887.
(15) (S)-Hydroxydecanoyl-CoA <=> 3-Oxodecanoyl-CoA. (S)-Hydroxydecanoyl-CoA + NAD+ <=> 3-Oxodecanoyl-CoA + NADH + H+ (R04743, EC 1.1.1.35). Catalysed by 3-hydroxyacyl-CoA dehydrogenase: Rpal_4238.
(16) 3-Oxodecanoyl-CoA <=> Octanoyl-CoA + Acetyl-CoA. Octanoyl-CoA + Acetyl-CoA <=> CoA + 3-Oxodecanoyl-CoA (R03778, EC 2.3.1.16). Catalysed by acetyl-CoA acyltransferase: Rpal_1903, Rpal_4236.
(17) Octanoyl-CoA <=> trans-Oct-2-enoyl-CoA. Octanoyl-CoA + FAD <=> trans-Oct-2-enoyl-CoA + FADH2 (R03777, EC 1.3.8.7). Catalysed by acyl-CoA dehydrogenase: Rpal_0481, Rpal_0482, Rpal_0811, Rpal_0848, Rpal_1187, Rpal_1429, Rpal_1802, Rpal_1963, Rpal_2429, Rpal_3710, Rpal_4526, Rpal_5033, Rpal_5079.
(18) trans-Oct-2-enoyl-CoA <=> (S)-3-Hydroxyoctanoyl-CoA. (S)-3-Hydroxyoctanoyl-CoA <=> trans-Oct-2-enoyl-CoA + H2O (R04746, EC 4.2.1.17). Catalysed by enoyl-CoA hydratase: Rpal_2014; 3-hydroxyacyl-CoA dehydrogenase / enoyl-CoA hydratase / 3-hydroxybutyryl-CoA epimerase: Rpal_0887.
(19) (S)-3-Hydroxyoctanoyl-CoA <=> 3-Oxooctanoyl-CoA. (S)-3-Hydroxyoctanoyl-CoA + NAD+ <=> 3-Oxooctanoyl-CoA + NADH + H+ (R04745, EC 1.1.1.35). Catalysed by 3-hydroxyacyl-CoA dehydrogenase / enoyl-CoA hydratase / 3-hydroxybutyryl-CoA epimerase: Rpal_0887; 3-hydroxyacyl-CoA dehydrogenase: Rpal_4238.
(20) 3-Oxooctanoyl-CoA <=> Hexanoyl-CoA + Acetyl-CoA. Hexanoyl-CoA + Acetyl-CoA <=> CoA + 3-Oxooctanoyl-CoA (R04747, EC 2.3.1.16). Catalysed by acetyl-CoA acyltransferase: Rpal_1903, Rpal_4236.
(21) Hexanoyl-CoA <=> trans-Hex-2-enoyl-CoA. Hexanoyl-CoA + FAD <=> trans-Hex-2-enoyl-CoA + FADH2 (R04751, EC 1.3.8.1, 1.3.8.7). Catalysed by butyryl-CoA dehydrogenase: Rpal_2548; acyl-CoA dehydrogenase: Rpal_0481, Rpal_0482, Rpal_0811, Rpal_0848, Rpal_1187, Rpal_1429, Rpal_1802, Rpal_1963, Rpal_2429, Rpal_3710, Rpal_4526, Rpal_5033, Rpal_5079.
(22) trans-Hex-2-enoyl-CoA <=> (S)-Hydroxyhexanoyl-CoA. (S)-Hydroxyhexanoyl-CoA <=> trans-Hex-2-enoyl-CoA + H2O (R04749, EC 4.2.1.17). Catalysed by enoyl-CoA hydratase: Rpal_2014; 3-hydroxyacyl-CoA dehydrogenase / enoyl-CoA hydratase / 3-hydroxybutyryl-CoA epimerase: Rpal_0887.
(23) (S)-Hydroxyhexanoyl-CoA <=> 3-Oxohexanoyl-CoA. (S)-Hydroxyhexanoyl-CoA + NAD+ <=> 3-Oxohexanoyl-CoA + NADH + H+ (R04748, EC 1.1.1.35). Catalysed by 3-hydroxyacyl-CoA dehydrogenase / enoyl-CoA hydratase / 3-hydroxybutyryl-CoA epimerase: Rpal_0887; 3-hydroxyacyl-CoA dehydrogenase: Rpal_4238.
(24) 3-Oxohexanoyl-CoA <=> Butanoyl-CoA + Acetyl-CoA. Acetyl-CoA + Butanoyl-CoA <=> CoA + 3-Oxohexanoyl-CoA (R01177, EC 2.3.1.16, 2.3.1.9). Catalysed by acetyl-CoA C-acetyltransferase: Rpal_0532, Rpal_0886, Rpal_1903, Rpal_1956, Rpal_2547, Rpal_3607, Rpal_3956, Rpal_4236, Rpal_4830.
(25) Butanoyl-CoA <=> Crotonoyl-CoA. Butanoyl-CoA + FAD <=> FADH2 + Crotonoyl-CoA (R01175, EC 1.3.8.1, 1.3.8.7). Catalysed by butyryl-CoA dehydrogenase: Rpal_2548; acyl-CoA dehydrogenase: Rpal_0481, Rpal_0482, Rpal_0811, Rpal_0848, Rpal_1187, Rpal_1429, Rpal_1802, Rpal_1963, Rpal_2429, Rpal_3710, Rpal_4526, Rpal_5033, Rpal_5079.
(26) Crotonoyl-CoA <=> (S)-3-Hydroxybutanoyl-CoA. (S)-3-Hydroxybutanoyl-CoA <=> Crotonoyl-CoA + H2O (R03026, EC 4.2.1.17). Catalysed by enoyl-CoA hydratase: Rpal_2014; 3-hydroxyacyl-CoA dehydrogenase / enoyl-CoA hydratase / 3-hydroxybutyryl-CoA epimerase: Rpal_0887.
(27) (S)-3-Hydroxybutanoyl-CoA <=> Acetoacetyl-CoA. (S)-3-Hydroxybutanoyl-CoA + NAD+ <=> Acetoacetyl-CoA + NADH + H+ (R01975, EC 1.1.1.35). Catalysed by 3-hydroxyacyl-CoA dehydrogenase / enoyl-CoA hydratase / 3-hydroxybutyryl-CoA epimerase: Rpal_0887; 3-hydroxyacyl-CoA dehydrogenase: Rpal_4238.
(28) Acetoacetyl-CoA <=> Acetyl-CoA. 2 Acetyl-CoA <=> CoA + Acetoacetyl-CoA (R00238, EC 2.3.1.16, 2.3.1.9). Catalysed by acetyl-CoA C-acetyltransferase: Rpal_0532, Rpal_0886, Rpal_1903, Rpal_1956, Rpal_2547, Rpal_3607, Rpal_3956, Rpal_4236, Rpal_4830.

[Reaction sequence 3]
(1) Acetyl-CoA + Oxaloacetate <=> Citrate. Citrate + CoA <=> Acetyl-CoA + H2O + Oxaloacetate (R00351, EC 2.3.3.1, 2.3.3.5). Catalysed by citrate synthase: Rpal_3253; 2-methylcitrate synthase: Rpal_2647.
(2) Citrate <=> Isocitrate. Citrate <=> cis-Aconitate + H2O (R01325, EC 4.2.1.3). Catalysed by aconitate hydratase A / 2-methylisocitrate dehydratase: Rpal_0199. Then: Isocitrate <=> cis-Aconitate + H2O (R01900, EC 4.2.1.3). Catalysed by aconitate hydratase A / 2-methylisocitrate dehydratase: Rpal_0199. Alternatively: Citrate <=> Isocitrate (R01324, EC 4.2.1.3). Catalysed by aconitate hydratase A / 2-methylisocitrate dehydratase: Rpal_0199.
(3) Isocitrate <=> 2-Oxoglutarate. Isocitrate + NADP+ <=> Oxalosuccinate + NADPH + H+ (R01899, EC 1.1.1.42). Catalysed by isocitrate dehydrogenase: Rpal_4362. Then: Oxalosuccinate <=> 2-Oxoglutarate + CO2 (R00268, EC 1.1.1.42). Catalysed by isocitrate dehydrogenase: Rpal_4362. Alternatively: Isocitrate + NADP+ <=> 2-Oxoglutarate + CO2 + NADPH + H+ (R00267, EC 1.1.1.42). Catalysed by isocitrate dehydrogenase: Rpal_4362.
(4) 2-Oxoglutarate + Enzyme N6-(lipoyl)lysine => [Dihydrolipoyllysine-residue succinyltransferase] S-succinyldihydrolipoyllysine. 2-Oxoglutarate + Thiamin diphosphate <=> 3-Carboxy-1-hydroxypropyl-ThPP + CO2 (R00621, EC 1.2.4.2). Catalysed by 2-oxoglutarate dehydrogenase E1 component: Rpal_0184. Then: 3-Carboxy-1-hydroxypropyl-ThPP + Enzyme N6-(lipoyl)lysine <=> [Dihydrolipoyllysine-residue succinyltransferase] S-succinyldihydrolipoyllysine + Thiamin diphosphate (R03316, EC 1.2.4.2). Catalysed by 2-oxoglutarate dehydrogenase E1 component: Rpal_0184. Alternatively: 2-Oxoglutarate + Enzyme N6-(lipoyl)lysine <=> [Dihydrolipoyllysine-residue succinyltransferase] S-succinyldihydrolipoyllysine + CO2 (R01700, EC 1.2.4.2). Catalysed by 2-oxoglutarate dehydrogenase E1 component: Rpal_0184.
(5) [Dihydrolipoyllysine-residue succinyltransferase] S-succinyldihydrolipoyllysine => Succinyl-CoA + Enzyme N6-(dihydrolipoyl)lysine. Succinyl-CoA + Enzyme N6-(dihydrolipoyl)lysine <=> CoA + [Dihydrolipoyllysine-residue succinyltransferase] S-succinyldihydrolipoyllysine (R02570, EC 2.3.1.61). Catalysed by 2-oxoglutarate dehydrogenase E2 component (dihydrolipoamide succinyltransferase): Rpal_0183.
(6) Enzyme N6-(dihydrolipoyl)lysine <=> Enzyme N6-(lipoyl)lysine. Enzyme N6-(dihydrolipoyl)lysine + NAD+ <=> Enzyme N6-(lipoyl)lysine + NADH + H+ (R07618, EC 1.8.1.4). Catalysed by dihydrolipoyl dehydrogenase: Rpal_0180, Rpal_3205.
* Alternative to steps 4-5: 2-Oxoglutarate <=> Succinyl-CoA. 2 Reduced ferredoxin + Succinyl-CoA + CO2 + 2 H+ <=> 2 Oxidized ferredoxin + 2-Oxoglutarate + CoA (R01197, EC 1.2.7.11, 1.2.7.3). Catalysed by 2-oxoglutarate/2-oxoacid ferredoxin oxidoreductase subunit alpha: Rpal_1419; 2-oxoglutarate/2-oxoacid ferredoxin oxidoreductase subunit beta: Rpal_1420; 2-oxoglutarate ferredoxin oxidoreductase subunit gamma: Rpal_1421.
(7) Succinyl-CoA <=> Succinate. ATP + Succinate + CoA <=> ADP + Orthophosphate + Succinyl-CoA (R00405, EC 6.2.1.5). Catalysed by succinyl-CoA synthetase alpha subunit: Rpal_0185; succinyl-CoA synthetase beta subunit: Rpal_0186. Alternatively: Succinyl-CoA + Acetate <=> Acetyl-CoA + Succinate (R10343, EC 2.8.3.18). Catalysed by succinyl-CoA:acetate CoA-transferase: Rpal_0538.
(8) Succinate <=> Fumarate. Quinone + Succinate <=> Hydroquinone + Fumarate (R02164, EC 1.3.5.1). Catalysed by succinate dehydrogenase flavoprotein subunit: Rpal_0216; succinate dehydrogenase iron-sulfur subunit: Rpal_0215; succinate dehydrogenase cytochrome b subunit: Rpal_0218; succinate dehydrogenase membrane anchor subunit: Rpal_0217.
(9) Fumarate <=> (S)-Malate. (S)-Malate <=> Fumarate + H2O (R01082, EC 4.2.1.2). Catalysed by fumarate hydratase, class I: Rpal_4397; fumarate hydratase, class II: Rpal_1545, Rpal_4014.
(10) (S)-Malate <=> Oxaloacetate. (S)-Malate + NAD+ <=> Oxaloacetate + NADH + H+ (R00342, EC 1.1.1.37). Catalysed by malate dehydrogenase: Rpal_0187. Alternatively: (S)-Malate + Quinone <=> Oxaloacetate + Hydroquinone (R00361, EC 1.1.5.4). Catalysed by malate dehydrogenase (quinone): Rpal_1548.

[Reaction sequence 4]
(1) CO2 + D-Ribulose 1,5-bisphosphate <=> 3-Phospho-D-glycerate. D-Ribulose 1,5-bisphosphate + CO2 + H2O <=> 2 3-Phospho-D-glycerate (R00024, EC 4.1.1.39). Catalysed by ribulose-bisphosphate carboxylase large chain: Rpal_0263, Rpal_1747, Rpal_5122; ribulose-bisphosphate carboxylase small chain: Rpal_1748.
(2) 3-Phospho-D-glycerate <=> 3-Phospho-D-glyceroyl phosphate. ATP + 3-Phospho-D-glycerate <=> ADP + 3-Phospho-D-glyceroyl phosphate (R01512, EC 2.7.2.3). Catalysed by phosphoglycerate kinase: Rpal_1013.
(3) 3-Phospho-D-glyceroyl phosphate <=> D-Glyceraldehyde 3-phosphate. D-Glyceraldehyde 3-phosphate + Orthophosphate + NAD+ <=> 3-Phospho-D-glyceroyl phosphate + NADH + H+ (R01061, EC 1.2.1.12). Catalysed by glyceraldehyde 3-phosphate dehydrogenase (phosphorylating): Rpal_1014.
(4) D-Glyceraldehyde 3-phosphate <=> Glycerone phosphate (R01015, EC 5.3.1.1). Catalysed by triosephosphate isomerase (TIM): Rpal_3233.
(5) D-Glyceraldehyde 3-phosphate + Glycerone phosphate <=> D-Fructose 1,6-bisphosphate. D-Fructose 1,6-bisphosphate <=> Glycerone phosphate + D-Glyceraldehyde 3-phosphate (R01068, EC 4.1.2.13). Catalysed by fructose-bisphosphate aldolase, class I: Rpal_1010; fructose-bisphosphate aldolase, class II: Rpal_5123.
(6) D-Fructose 1,6-bisphosphate <=> D-Fructose 6-phosphate. D-Fructose 1,6-bisphosphate + H2O <=> D-Fructose 6-phosphate + Orthophosphate (R00762, EC 3.1.3.11). Catalysed by fructose-1,6-bisphosphatase I: Rpal_5126; fructose-1,6-bisphosphatase II / sedoheptulose-1,7-bisphosphatase: Rpal_2784.
(7) D-Fructose 6-phosphate + D-Glyceraldehyde 3-phosphate <=> D-Erythrose 4-phosphate + D-Xylulose 5-phosphate (R01067, EC 2.2.1.1). Catalysed by transketolase: Rpal_1015, Rpal_5124.
(8) D-Erythrose 4-phosphate + Glycerone phosphate <=> Sedoheptulose 1,7-bisphosphate. Sedoheptulose 1,7-bisphosphate <=> Glycerone phosphate + D-Erythrose 4-phosphate (R01829, EC 4.1.2.13). Catalysed by fructose-bisphosphate aldolase, class I: Rpal_1010; fructose-bisphosphate aldolase, class II: Rpal_5123.
(9) From the product of step 7: D-Erythrose 4-phosphate + D-Fructose 6-phosphate <=> Sedoheptulose 7-phosphate + D-Glyceraldehyde 3-phosphate. Sedoheptulose 7-phosphate + D-Glyceraldehyde 3-phosphate <=> D-Erythrose 4-phosphate + D-Fructose 6-phosphate (R08575, EC 2.2.1.2). Catalysed by transaldolase / glucose-6-phosphate isomerase: Rpal_4155.
(10) From the product of step 8: Sedoheptulose 1,7-bisphosphate <=> Sedoheptulose 7-phosphate. Sedoheptulose 1,7-bisphosphate + H2O <=> Sedoheptulose 7-phosphate + Orthophosphate (R01845, EC 3.1.3.11, 3.1.3.37). Catalysed by fructose-1,6-bisphosphatase II / sedoheptulose-1,7-bisphosphatase: Rpal_2784.
(11) Sedoheptulose 7-phosphate + D-Glyceraldehyde 3-phosphate <=> D-Ribose 5-phosphate + D-Xylulose 5-phosphate (R01641, EC 2.2.1.1). Catalysed by transketolase: Rpal_1015, Rpal_5124.
(12) D-Ribose 5-phosphate <=> D-Ribulose 5-phosphate (R01056, EC 5.3.1.6). Catalysed by ribose 5-phosphate isomerase A: Rpal_2194.
(13) From the product of step 11: D-Xylulose 5-phosphate <=> D-Ribulose 5-phosphate. D-Ribulose 5-phosphate <=> D-Xylulose 5-phosphate (R01529, EC 5.1.3.1). Catalysed by ribulose-phosphate 3-epimerase: Rpal_4340.
(14) D-Ribulose 5-phosphate <=> D-Ribulose 1,5-bisphosphate. ATP + D-Ribulose 5-phosphate <=> ADP + D-Ribulose 1,5-bisphosphate (R01523, EC 2.7.1.19). Catalysed by phosphoribulokinase: Rpal_5125.

[Reaction sequence 5 (genes listed for only part of it)]
(1) GTP <=> Formamidopyrimidine nucleoside triphosphate. GTP + H2O <=> Formamidopyrimidine nucleoside triphosphate (R00428, EC 3.5.4.16). Catalysed by GTP cyclohydrolase IA: Rpal_3872.
(2) Formamidopyrimidine nucleoside triphosphate <=> 2,5-Diaminopyrimidine nucleoside triphosphate. Formamidopyrimidine nucleoside triphosphate + H2O <=> 2,5-Diaminopyrimidine nucleoside triphosphate + Formate (R05046, EC 3.5.4.16). Catalysed by GTP cyclohydrolase IA: Rpal_3872.
(3) 2,5-Diaminopyrimidine nucleoside triphosphate <=> 2,5-Diamino-6-(5'-triphosphoryl-3',4'-trihydroxy-2'-oxopentyl)-amino-4-oxopyrimidine (R05048, EC 3.5.4.16). Catalysed by GTP cyclohydrolase IA: Rpal_3872.
(4) 2,5-Diamino-6-(5'-triphosphoryl-3',4'-trihydroxy-2'-oxopentyl)-amino-4-oxopyrimidine <=> 7,8-Dihydroneopterin 3'-triphosphate. 7,8-Dihydroneopterin 3'-triphosphate + H2O <=> 2,5-Diamino-6-(5'-triphosphoryl-3',4'-trihydroxy-2'-oxopentyl)-amino-4-oxopyrimidine (R04639, EC 3.5.4.16). Catalysed by GTP cyclohydrolase IA: Rpal_3872.
(5) 7,8-Dihydroneopterin 3'-triphosphate <=> Dihydroneopterin phosphate. Reaction R04638. No gene is listed for this step.
(6) Dihydroneopterin phosphate <=> 7,8-Dihydroneopterin. Reaction R04621. No gene is listed for this step.
* Alternative to steps 5-6: 7,8-Dihydroneopterin 3'-triphosphate <=> 7,8-Dihydroneopterin. 7,8-Dihydroneopterin 3'-triphosphate + 3 H2O <=> 7,8-Dihydroneopterin + 3 Orthophosphate (R04620, EC 3.1.3.1). Catalysed by alkaline phosphatase: Rpal_0396; alkaline phosphatase D: Rpal_5006.
(7) 7,8-Dihydroneopterin <=> 6-(Hydroxymethyl)-7,8-dihydropterin. 7,8-Dihydroneopterin <=> Glycolaldehyde + 6-(Hydroxymethyl)-7,8-dihydropterin (R03504, EC 4.1.2.25). Catalysed by 7,8-dihydroneopterin aldolase/epimerase/oxygenase: Rpal_2043.
(8) 6-(Hydroxymethyl)-7,8-dihydropterin <=> 6-Hydroxymethyl-7,8-dihydropterin diphosphate. ATP + 6-(Hydroxymethyl)-7,8-dihydropterin <=> AMP + 6-Hydroxymethyl-7,8-dihydropterin diphosphate (R03503, EC 2.7.6.3). Catalysed by 2-amino-4-hydroxy-6-hydroxymethyldihydropteridine diphosphokinase: Rpal_2042.
(9) From the product of step 7: 6-(Hydroxymethyl)-7,8-dihydropterin <=> Dihydropteroate. 6-(Hydroxymethyl)-7,8-dihydropterin + 4-Aminobenzoate <=> Dihydropteroate + H2O (R03066, EC 2.5.1.15). Catalysed by dihydropteroate synthase: Rpal_2044.
(10) From the product of step 8: 6-Hydroxymethyl-7,8-dihydropterin diphosphate <=> Dihydropteroate. 6-Hydroxymethyl-7,8-dihydropterin diphosphate + 4-Aminobenzoate <=> Diphosphate + Dihydropteroate (R03067, EC 2.5.1.15). Catalysed by dihydropteroate synthase: Rpal_2044.
(11) Dihydropteroate <=> Dihydrofolate. ATP + Dihydropteroate + L-Glutamate <=> ADP + Orthophosphate + Dihydrofolate (R02237, EC 6.3.2.12, 6.3.2.17). Catalysed by dihydrofolate synthase / folylpolyglutamate synthase: Rpal_0075.
(12) Dihydrofolate <=> Tetrahydrofolate. Tetrahydrofolate + NAD+ <=> Dihydrofolate + NADH + H+ (R00936, EC 1.5.1.3). Catalysed by dihydrofolate reductase: Rpal_4006. Alternatively: Tetrahydrofolate + NADP+ <=> Dihydrofolate + NADPH + H+ (R00939, EC 1.5.1.3). Catalysed by dihydrofolate reductase: Rpal_4006.

This pathway is Metabolic pathways - Rhodopseudomonas palustris TIE-1.
KEGG pathway rpt01100
Class: Pathway map
